Phagosome - Cryptococcus deneoformans B-3501A
KEGG pathway cnb04145
Organism: Cryptococcus deneoformans B-3501A (Eukaryotes > Fungi > Basidiomycetes > Tremellomycetes)
Projected from a reference pathway through KEGG orthologs, so not all of it need apply to this organism.
Class: Cellular Processes > Transport and catabolism

Interactions and regulation (reference wiring, genes placed by orthology)
  Key: -> activation, -| inhibition, => induced expression, =| repressed expression, --- binding, -+- dissociation, ..> indirect effect, -/- lost interaction, ... state change.
  CNBJ1470 [RAB5C]/CNBM1050 [RAB5C] --- CNBB2580 [PIK3C3]
  the complex of CNBF3870 [DYNC1H]/CNBH1320 [DYNC1I]/CNBA4890 [DYNC1LI] + CNBK2830 [RAB7A] --- the complex of CNBB2870 [TUBA] + CNBI0180 [TUBB]/CNBC3950 [TUBB]
  CNBB2870 [TUBA] --- CNBI0180 [TUBB]/CNBC3950 [TUBB]

Genes
  CNBF3000: hypothetical protein [K08492]
  CNBD3200: hypothetical protein [K08517]
  CNBJ1470: hypothetical protein [K07889]
  CNBM1050: hypothetical protein [K07889]
  CNBB2580: hypothetical protein [K00914; EC 2.7.1.137]
  CNBE3700: hypothetical protein [K12182]
  CNBE2200: hypothetical protein [K02145; EC 7.1.2.2]
  CNBH1120: hypothetical protein [K02147]
  CNBC0540: hypothetical protein [K02148]
  CNBC6640: hypothetical protein [K02149]
  CNBA5250: hypothetical protein [K02150]
  CNBF1850: hypothetical protein [K02151]
  CNBF2800: hypothetical protein [K02152]
  CNBD4040: hypothetical protein [K02154]
  CNBA4120: hypothetical protein [K02146]
  CNBA6730: hypothetical protein [K02144]
  CNBK0160: hypothetical protein [K02155]
  CNBA2550: hypothetical protein [K02155]
  CNBJ1090: hypothetical protein [K03661]
  CNBK2830: hypothetical protein [K07897; EC 3.6.5.2]
  CNBF3870: hypothetical protein [K10413]
  CNBH1320: hypothetical protein [K10415]
  CNBA4890: hypothetical protein [K10416]
  CNBB2870: hypothetical protein [K07374]
  CNBI0180: hypothetical protein [K07375]
  CNBC3950: hypothetical protein [K07375]
  CNBD3020: hypothetical protein [K00921; EC 2.7.1.150]
  CNBM1490: hypothetical protein [K00921; EC 2.7.1.150]
  CNBL2780: hypothetical protein [K10089]
  CNBH0050: hypothetical protein [K10956]
  CNBN0790: hypothetical protein [K09481]
  CNBA0560: hypothetical protein [K07342]
  CNBE0550: hypothetical protein [K08054]
  CNBC2200: hypothetical protein [K04392]
  CNBM0090: hypothetical protein [K04392]
